One subsystem of ModelinRefCondition_dgdg182_9_12_c (bgoli/cbmpy-dev), a genome-scale metabolic model of an organism or community that the file does not name: 16 reactions.
The model file names no subsystems; reactions are grouped by the subsystem or pathway that their identifiers have in BiGG, VMH, KEGG or MetaCyc, so a group may be only a fragment of its pathway.

- 3 ADP [cytosol] + 3 Phosphate [cytosol] + 14 H+ [periplasm] → 3 ATP [cytosol] + 11 H+ [cytosol] + 3 H2O [cytosol]. ATP synthase (four protons for one ATP) (periplasm) (EC 3.6.3.14), no gene assigned.
- 4 H+ [cytosol] + NADPH [cytosol] + Plastoquinone [thylakoid lumen] → NADP+ [cytosol] + 3 H+ [thylakoid lumen] + Plastoquinol [thylakoid lumen]. NAD(P)H dehydrogenase (plastoquinone-8 & 3 protons) (tilacoide), no gene assigned.
- NAD+ + NADPH → NADH + NADP+ in the cytosol. NAD transhydrogenase (EC 1.6.1.1, 1.6.1.2, 1.6.1.3), no gene assigned.
- H+ + NADPH + Oxidized thioredoxin → NADP+ + Reduced thioredoxin in the cytosol. thioredoxin reductase (NADPH) (EC 1.6.4.5, 1.8.1.9), no gene assigned.
- 4 H+ [cytosol] + NADH [cytosol] + Plastoquinone [thylakoid lumen] → NAD+ [cytosol] + 3 H+ [thylakoid lumen] + Plastoquinol [thylakoid lumen]. NAD(P)H dehydrogenase (plastoquinone-8 & 3 protons) (tilacoide), no gene assigned.
- Ubiquinone-8 [cytosol] + FADH2 [extracellular space] ⇌ Ubiquinol-8 [cytosol] + FAD [cytosol]. Succinate dehyrdogenase, no gene assigned.
- 3 ADP [cytosol] + 3 Phosphate [cytosol] + 14 H+ [thylakoid lumen] → 3 ATP [cytosol] + 11 H+ [cytosol] + 3 H2O [cytosol]. ATP synthetase(u), no gene assigned.
- H+ [cytosol] + NADH [cytosol] + Plastoquinone [thylakoid lumen] → NAD+ [cytosol] + Plastoquinol [thylakoid lumen]. NADH dehydrogenase 2 (plastoquinone-8) (tilacoide), no gene assigned.
- H+ + NADH + Ubiquinone-8 → NAD+ + Ubiquinol-8 in the cytosol. NADH dehydrogenase (ubiquinone-8 ), no gene assigned.
- 4 H+ [cytosol] + NADPH [cytosol] + Plastoquinone [periplasm] → NADP+ [cytosol] + 3 H+ [periplasm] + Plastoquinol [periplasm]. NAD(P)H dehydrogenase (plastoquinone-8 & 3 protons) (periplasm), no gene assigned.
- 2 H+ [cytosol] + Plastoquinol [periplasm] + 2 Ferricytochrome c6 [periplasm] → 4 H+ [periplasm] + Plastoquinone [periplasm] + 2 Ferrocytochrome c6 [periplasm]. cytochrome b6/f complex periplasm, no gene assigned.
- 4 H+ [cytosol] + 2 Ferrocytochrome c6 [periplasm] + 0.5 O2 [periplasm] → 2 H+ [periplasm] + 2 Ferricytochrome c6 [periplasm] + H2O [periplasm]. cytochrome c oxidase, synechocystis (2 protons), no gene assigned.
- 4 H+ [cytosol] + NADH [cytosol] + Plastoquinone [periplasm] → NAD+ [cytosol] + 3 H+ [periplasm] + Plastoquinol [periplasm]. NAD(P)H dehydrogenase (plastoquinone-8 & 3 protons) (periplasm), no gene assigned.
- Plastoquinol + 0.5 O2 → Plastoquinone + H2O in the periplasm. cytochrome oxidase bd (plastocianine-8_ 2 protons) (periplasm), no gene assigned.
- 2 H+ [cytosol] + 2 Plastocyanin(Cu2+) [periplasm] + Plastoquinol [periplasm] → 4 H+ [periplasm] + 2 Plastocyanin(Cu+) [periplasm] + Plastoquinone [periplasm]. cytochrome b6/f complex periplasm, no gene assigned.
- 4 H+ [cytosol] + 2 Plastocyanin(Cu+) [periplasm] + 0.5 O2 [periplasm] → 2 H+ [periplasm] + 2 Plastocyanin(Cu2+) [periplasm] + H2O [periplasm]. cytochrome c oxidase, synechocystis (2 protons periplasm), no gene assigned.

Subsystem: Oxidative Phosphorylation